Pathway: Nitrogen cycle - Natronosalvus halobius
KEGG pathway halv01310
Organism: Natronosalvus halobius (Prokaryotes > Archaea > Methanobacteriota > Natronosalvus)
The steps and any description are KEGG's general ones. This genome's genes are matched to them by orthology.
Class: Pathway map

This map is essentially the same as map00910 Nitrogen metabolism, but an emphasis here is how chemical compounds are transformed as a biogeochemical cycle and how different microorganisms are involved in specific transformation processes represented by KEGG module M numbers. They include: nitrogen fixation of converting atmospheric nitrogen to ammonia by diazotrophs, such as Rhizobium and Klebsiella, nitrification or oxidation of ammonia to nitrite and nitrate by denitrifying bacteria, such as Nitrosospira, denitrification or reduction of nitrate ultimately to molecular nitrogen by denitrifying bacteria, such as Pseudomonas, dissimilatory nitrate reduction from nitrate to ammonia by many bacteria including Enterobacteria, and annamox or anaerobic ammonium oxidation for conversion of nitrite and ammonium ion directly to molecular nitrogen by certain Planctomycetota. In the nitrogen cycle, eukaryotes are involved only in the energy-consuming assimilatory nitrate reduction. More details of organism groups responsible for each transformation step can be viewed from Taxonomy mapping.

Reactions
- Nitrite => Nitric oxide. Nitric oxide + H2O + Ferricytochrome c <=> Nitrite + Ferrocytochrome c + H+ (R00783, EC 1.7.2.1). Catalysed by nitrite reductase (NO-forming): nirK (NGM15_02550).
- Nitrite => Nitric oxide. Nitric oxide + H2O + Oxidized azurin <=> Nitrite + Reduced azurin + H+ (R00785, EC 1.7.2.1). Catalysed by nitrite reductase (NO-forming): nirK.
- Nitrite => Ammonia. Ammonia + 2 H2O + 6 Oxidized ferredoxin <=> Nitrite + 6 Reduced ferredoxin + 6 H+ (R00790, EC 1.7.7.1). Catalysed by ferredoxin-nitrite reductase: NGM15_12545, NGM15_14275.
